33043.0 (lanl/friendlyNets): Carbon fixation in photosynthetic organisms
Organism: Coprococcus eutactus
4 reactions and 3 genes.
The model file names no subsystems; reactions are grouped by the subsystem or pathway that their identifiers have in BiGG, VMH, KEGG or MetaCyc, so a group may be only a fragment of its pathway.

1. Sedoheptulose 1,7-bisphosphate D-glyceraldehyde-3-phosphate-lyase (rxn01334_c0), EC 4.1.2.-, 4.1.2.13
   Sedoheptulose 1,7-bisphosphate <=> D-Erythrose4-phosphate + Glycerone-phosphate  (cytosol)
   Genes: fba

2. D-Fructose 6-phosphate:D-glyceraldehyde-3-phosphate glycolaldehyde transferase (rxn00785_c0), EC 2.2.1.1
   D-fructose-6-phosphate + Glyceraldehyde3-phosphate <=> D-Xylulose5-phosphate + D-Erythrose4-phosphate  (cytosol)
   Genes: NQ536_RS10100 or NQ536_RS10095

3. Sedoheptulose 1,7-bisphosphate 1-phosphohydrolase (rxn01345_c0), EC 3.1.3.11, 3.1.3.37
   H2O + Sedoheptulose 1,7-bisphosphate => Phosphate + Sedoheptulose7-phosphate  (cytosol)

4. D-fructose-6-phosphate D-erythrose-4-phosphate-lyase (adding phosphate, acetyl-phosphate-forming) (rxn15060_c0), EC 4.1.2.22
   6-O-phosphonato-beta-D-fructofuranose + Phosphate => H2O + Acetylphosphate + D-Erythrose4-phosphate  (cytosol)